EMBL GEMs Peptoniphilus grossensis 35 6 1: Methylglyoxal Metabolism
Organism: Peptoniphilus grossensis 35 6 1
5 reactions and 5 genes.
The model file names no subsystems; reactions are grouped by the subsystem or pathway that their identifiers have in BiGG, VMH, KEGG or MetaCyc, so a group may be only a fragment of its pathway.

reaction | equation | compartment | EC | gene rule | PMID
LCARR: Lacaldehyde reductase (R-propane-1,2-diol forming) | H+ + D-Lactaldehyde + NADH <=> (R)-Propane-1,2-diol + NAD+ | cytosol | 1.1.1.77 | WP_075659223.1 | -
MGSA: Methylglyoxal synthase | Dihydroxyacetone phosphate => Methylglyoxal + Phosphate | cytosol | 4.2.3.3 | WP_075659504.1 or WP_075659791.1 (can also be spontaneous) | -
ALR2: Aldose reductase (methylglyoxal) | H+ + Methylglyoxal + NADPH => Acetol + NADP+ | cytosol | 1.1.1.- | - | -
LGTHL: Lactoylglutathione lyase | Reduced glutathione + Methylglyoxal => (R)-S-Lactoylglutathione | cytosol | 4.4.1.5 | WP_075659106.1 | -
GLYOX: Hydroxyacylglutathione hydrolase | H2O + (R)-S-Lactoylglutathione => Reduced glutathione + H+ + D-Lactate | cytosol | 3.1.2.6 | WP_075660094.1 | -

Genes: WP_075660094.1, WP_075659223.1, WP_075659106.1, WP_075659504.1, WP_075659791.1